A KEGG organism pathway
Organism: Microtus oregoni (creeping vole) (Eukaryotes > Animals > Mammals > Rodents) (part 13 of 14)
Projected from a reference pathway through KEGG orthologs, so not all of it need apply to this organism.

Further reactions:
  Globo-H <=> Galactosylgloboside. GDP-L-fucose + Galactosylgloboside <=> GDP + Globo-H (R05968, EC 2.4.1.69). Catalysed by galactoside 2-L-fucosyltransferase 1/2: Fut1, 121450863, 121452406.
  Sialyl-3-paragloboside <=> IV3NeuAc,III3Fuc-nLc4Cer. GDP-L-fucose + Sialyl-3-paragloboside <=> GDP + IV3NeuAc,III3Fuc-nLc4Cer (R06075, EC 2.4.1.-). Catalysed by galactoside alpha-1,3-fucosyltransferase 4: Fut4; galactoside alpha-1,3-fucosyltransferase 7: Fut7 (121463063).
  L-Allothreonine <=> Glycine. L-Allothreonine <=> Glycine + Acetaldehyde (R06171, EC 4.1.2.48). Catalysed by threonine aldolase: 121436203.
  Gal-TypeIIA glycolipid <=> Type IIIH glycolipid. GDP-L-fucose + Gal-TypeIIA glycolipid <=> GDP + Type IIIH glycolipid (R06031, EC 2.4.1.69). Catalysed by galactoside 2-L-fucosyltransferase 1/2: Fut1, 121450863, 121452406.
  20-HETE <=> Arachidonate. Arachidonate + [Reduced NADPH---hemoprotein reductase] + Oxygen <=> 20-HETE + [Oxidized NADPH---hemoprotein reductase] + H2O (R07041, EC 1.14.14.80). Catalysed by long-chain fatty acid omega-monooxygenase: 121438813.
  11H-14,15-EETA <=> 15(S)-HPETE. 15(S)-HPETE <=> 11H-14,15-EETA (R07043, EC 1.14.14.1). Catalysed by cytochrome P450 family 2 subfamily J: 121448217, 121448836.
  15(S)-HPETE <=> Arachidonate. Arachidonate + Oxygen <=> 15(S)-HPETE (R01593, EC 1.13.11.33). Catalysed by arachidonate 15-lipoxygenase: Alox15; arachidonate 15-lipoxygenase (second type) / 8-lipoxygenase (S-type): Alox15b.
  15(S)-HPETE <=> (15S)-15-Hydroxy-5,8,11-cis-13-trans-eicosatetraenoate. 2 Glutathione + 15(S)-HPETE <=> Glutathione disulfide + (15S)-15-Hydroxy-5,8,11-cis-13-trans-eicosatetraenoate + H2O (R07035, EC 1.11.1.12). Catalysed by phospholipid-hydroperoxide glutathione peroxidase: Gpx4.
  15(S)-HPETE <=> 15H-11,12-EETA (R07042, EC 1.14.14.1). Catalysed by cytochrome P450 family 2 subfamily J: 121448217, 121448836.
  15H-11,12-EETA <=> 11,12,15-THETA. 15H-11,12-EETA + H2O <=> 11,12,15-THETA (R07044, EC 1.14.14.1). Catalysed by cytochrome P450 family 2 subfamily J: 121448217, 121448836.
  11H-14,15-EETA <=> 11,14,15-THETA. 11H-14,15-EETA + H2O <=> 11,14,15-THETA (R07045, EC 1.14.14.1). Catalysed by cytochrome P450 family 2 subfamily J: 121448217, 121448836.
  19(S)-HETE <=> Arachidonate. Arachidonate + [Reduced NADPH---hemoprotein reductase] + Oxygen <=> 19(S)-HETE + [Oxidized NADPH---hemoprotein reductase] + H2O (R07046, EC 1.14.14.1, 1.14.14.80, 1.14.14.-). Catalysed by cytochrome P450 family 2 subfamily E1: 121457665; cytochrome P450 family 2 subfamily J: 121448217, 121448836; long-chain fatty acid omega-monooxygenase: 121438813.
  9(10)-EpOME <=> Linoleate. Linoleate + Oxygen + NADPH + H+ <=> 9(10)-EpOME + NADP+ + H2O (R07055, EC 1.14.14.1, 1.14.14.-). Catalysed by cytochrome P450 family 1 subfamily A2: 121445350, 121445351, 121445352; cytochrome P450 family 2 subfamily E1: 121457665; cytochrome P450 family 2 subfamily J: 121448217, 121448836.
  12(13)-EpOME <=> Linoleate. Linoleate + Oxygen + NADPH + H+ <=> 12(13)-EpOME + NADP+ + H2O (R07056, EC 1.14.14.1, 1.14.14.-). Catalysed by cytochrome P450 family 1 subfamily A2: 121445350, 121445351, 121445352; cytochrome P450 family 2 subfamily E1: 121457665; cytochrome P450 family 2 subfamily J: 121448217, 121448836.
  1-(1-Alkenyl)-sn-glycero-3-phosphoethanolamine <=> O-1-Alk-1-enyl-2-acyl-sn-glycero-3-phosphoethanolamine. O-1-Alk-1-enyl-2-acyl-sn-glycero-3-phosphoethanolamine + H2O <=> 1-(1-Alkenyl)-sn-glycero-3-phosphoethanolamine + Carboxylate (R07379, EC 3.1.1.4). Catalysed by secretory phospholipase A2: 121444849, Pla2g2c; phospholipase B1, membrane-associated: Plb1; cytosolic phospholipase A2: Pla2g4c, Pla2g4a, 121465529, Pla2g4f, Pla2g4d, Pla2g4e; calcium-independent phospholipase A2: Pla2g6; HRAS-like suppressor 3: 121454197.
  1-(1-Alkenyl)-sn-glycero-3-phosphoethanolamine <=> 1-(1-Alkenyl)-sn-glycerol. 1-(1-Alkenyl)-sn-glycero-3-phosphoethanolamine + H2O <=> 1-(1-Alkenyl)-sn-glycerol + Ethanolamine phosphate (R07380, EC 3.1.4.-). Catalysed by ectonucleotide pyrophosphatase/phosphodiesterase family member 6: 121462310.
  1-(1-Alkenyl)-sn-glycero-3-phosphoethanolamine <=> 1-(1-Alkenyl)-sn-glycero-3-phosphate. 1-(1-Alkenyl)-sn-glycero-3-phosphoethanolamine + H2O <=> 1-(1-Alkenyl)-sn-glycero-3-phosphate + Ethanolamine (R07388, EC 3.1.4.39). Catalysed by ectonucleotide pyrophosphatase/phosphodiesterase family member 2: Enpp2 (121461336); lysophospholipase D: Gdpd1 (121457162), Gdpd3 (121457990).
  (R)-Lipoate <=> Lipoyl-AMP. ATP + (R)-Lipoate <=> Diphosphate + Lipoyl-AMP (R07770, EC 6.3.1.20). Catalysed by medium-chain acyl-CoA ligase / lipoate-activating enzyme: Acsm1.
  4-Fluoromuconolactone <=> 2-Maleylacetate. 4-Fluoromuconolactone + H2O <=> 2-Maleylacetate + Hydrofluoric acid (R08121, EC 3.1.1.45). Catalysed by carboxymethylenebutenolidase: Cmbl.
  9-cis-Retinol <=> 9-cis-Retinal. 9-cis-Retinol + NAD+ <=> 9-cis-Retinal + NADH + H+ (R08382, EC 1.1.1.315). Catalysed by 11-cis-retinol dehydrogenase / 3alpha-hydroxysteroid dehydrogenase: Rdh5.
  9-cis-Retinal <=> 9-cis-Retinoic acid. 9-cis-Retinal + Oxygen + H2O <=> 9-cis-Retinoic acid + Hydrogen peroxide (R08384, EC 1.2.3.1). Catalysed by aldehyde oxidase: 121444847, 121444853, 121444857, 121458912, 121458936, 121458975.
  9-cis-Retinol <=> 9-cis-Retinal. 9-cis-Retinol + NADP+ <=> 9-cis-Retinal + NADPH + H+ (R08383, EC 1.1.1.-). Catalysed by dehydrogenase/reductase SDR family member 4: 121434866; retinol dehydrogenase 11: Rdh11; retinol dehydrogenase 12: Rdh12.
  Allopregnanolone <=> 5alpha-Pregnane-3alpha,17alpha-diol-20-one. Allopregnanolone + [Reduced NADPH---hemoprotein reductase] + Oxygen <=> 5alpha-Pregnane-3alpha,17alpha-diol-20-one + [Oxidized NADPH---hemoprotein reductase] + H2O (R13213, EC 1.14.14.19). Catalysed by steroid 17alpha-monooxygenase / 17alpha-hydroxyprogesterone deacetylase: 121453907.
  5alpha-Pregnane-3alpha,20alpha-diol <=> Allopregnanolone. 5alpha-Pregnane-3alpha,20alpha-diol + NADP+ <=> Allopregnanolone + NADPH + H+ (R08959, EC 1.1.1.149). Catalysed by 20alpha-hydroxysteroid dehydrogenase: 121432666.
  N-Acetyl-D-galactosamine <=> N-Acetyl-alpha-D-galactosamine 1-phosphate. N-Acetyl-D-galactosamine + ATP <=> N-Acetyl-alpha-D-galactosamine 1-phosphate + ADP (R08967, EC 2.7.1.157). Catalysed by N-acetylgalactosamine kinase: Galk2 (121465605).
  Links Long-chain acyl-CoA and CoA. Long-chain acyl-CoA + H2O <=> Long-chain fatty acid + CoA (R09450, EC 3.1.2.2). Catalysed by acyl-coenzyme A thioesterase 1/2/4: 121452325, 121452398; acyl-coenzyme A thioesterase THEM4: 121437929; acyl-coenzyme A thioesterase 7: Acot7; acyl-coenzyme A thioesterase THEM5: 121437732; acyl-coenzyme A thioesterase MBLAC2: Mblac2 (121455866).
  FADH2 <=> FAD. FAD + NADPH + H+ <=> FADH2 + NADP+ (R09520, EC 1.5.1.30). Catalysed by biliverdin reductase / flavin reductase: Blvrb, 121453592.
  Phosphatidylinositol-3,4,5-trisphosphate <=> 1-Phosphatidyl-1D-myo-inositol 3,4-bisphosphate. Phosphatidylinositol-3,4,5-trisphosphate + H2O <=> 1-Phosphatidyl-1D-myo-inositol 3,4-bisphosphate + Orthophosphate (R09827, EC 3.1.3.36, 3.1.3.86). Catalysed by inositol polyphosphate 5-phosphatase INPP5B/F: 121444829, 121444892, Inpp5b; phosphatidylinositol-3,4,5-trisphosphate 5-phosphatase 1: Inpp5d (121447511); phosphatidylinositol-3,4,5-trisphosphate 5-phosphatase 2: Inppl1 (121463745); inositol polyphosphate 5-phosphatase INPP5E: Inpp5e; synaptojanin: Synj1, Synj2.
  Leukotriene C4 <=> Leukotriene D4. Leukotriene C4 + H2O <=> Leukotriene D4 + L-Glutamate (R09875, EC 3.4.19.14). Catalysed by gamma-glutamyltranspeptidase / glutathione hydrolase / leukotriene-C4 hydrolase: Ggt5, Ggt1.
  2,3-Epoxymenaquinone <=> Menaquinol. 2,3-Epoxymenaquinone + Gla protein + H2O <=> Menaquinol + Gla protein precursor + CO2 + Oxygen (R09991, EC 4.1.1.90). Catalysed by vitamin K-dependent gamma-carboxylase: Ggcx.
  2,3-Epoxymenaquinone <=> Menaquinone. 2,3-Epoxymenaquinone + Dithiothreitol <=> Menaquinone + Oxidized dithiothreitol + H2O (R09992, EC 1.17.4.4). Catalysed by vitamin-K-epoxide reductase (warfarin-sensitive): Vkorc1l1, Vkorc1.
  Linamarin <=> Acetone cyanohydrin. Linamarin + H2O <=> Acetone cyanohydrin + beta-D-Glucose (R10040, EC 3.2.1.21). Catalysed by beta-glucosidase: 121442289.
  N-Acetylaspartylglutamylglutamate <=> N-Acetylaspartylglutamate. N-Acetylaspartylglutamylglutamate + H2O <=> N-Acetylaspartylglutamate + L-Glutamate (R10688, EC 3.4.17.21). Catalysed by glutamate carboxypeptidase II (folate hydrolase 1): Folh1b (121444201).
  N-Acetylaspartylglutamate <=> N-Acetyl-L-aspartate. ATP + N-Acetyl-L-aspartate + L-Glutamate <=> ADP + Orthophosphate + N-Acetylaspartylglutamate (R10678, EC 6.3.2.41, 6.3.2.42). Catalysed by beta-citrylglutamate/N-acetylaspartylglutamate synthase: Rimklb; N-acetylaspartylglutamate/N-acetylaspartylglutamylglutamate synthase: Rimkla (121448391).
  N-Acetylaspartylglutamate <=> N-Acetyl-L-aspartate. N-Acetylaspartylglutamate + H2O <=> N-Acetyl-L-aspartate + L-Glutamate (R10687, EC 3.4.17.21). Catalysed by glutamate carboxypeptidase II (folate hydrolase 1): Folh1b.
  N-Acetylaspartylglutamylglutamate <=> N-Acetylaspartylglutamate. ATP + N-Acetylaspartylglutamate + L-Glutamate <=> ADP + Orthophosphate + N-Acetylaspartylglutamylglutamate (R10693, EC 6.3.2.42). Catalysed by N-acetylaspartylglutamate/N-acetylaspartylglutamylglutamate synthase: Rimkla.
  Very-long-chain (3R)-3-hydroxyacyl-CoA <=> Very-long-chain 3-oxoacyl-CoA. Very-long-chain (3R)-3-hydroxyacyl-CoA + NADP+ <=> Very-long-chain 3-oxoacyl-CoA + NADPH + H+ (R10826, EC 1.1.1.330). Catalysed by 17beta-estradiol 17-dehydrogenase / very-long-chain 3-oxoacyl-CoA reductase: Hsd17b12.
  Very-long-chain (3R)-3-hydroxyacyl-CoA <=> Very-long-chain trans-2,3-dehydroacyl-CoA. Very-long-chain (3R)-3-hydroxyacyl-CoA <=> Very-long-chain trans-2,3-dehydroacyl-CoA + H2O (R10827, EC 4.2.1.134). Catalysed by very-long-chain (3R)-3-hydroxyacyl-CoA dehydratase: Hacd1 (121432642), Hacd4 (121448039), Hacd2 (121461820), Hacd3 (121466063).
  1-Phosphatidyl-1D-myo-inositol 3,5-bisphosphate <=> 1-Phosphatidyl-1D-myo-inositol 5-phosphate. 1-Phosphatidyl-1D-myo-inositol 3,5-bisphosphate + H2O <=> 1-Phosphatidyl-1D-myo-inositol 5-phosphate + Orthophosphate (R10928, EC 3.1.3.95). Catalysed by myotubularin: Mtm1, 121440431; myotubularin-related protein 1/2: Mtmr1 (121440221), 121440446, 121444339, Mtmr2 (121451439); myotubularin-related protein 3/4: 121459290; myotubularin-related protein 6/7/8: Mtmr6 (121435029), Mtmr7 (121442816); myotubularin-related protein 14: Mtmr14 (121435092).
  1-Phosphatidyl-1D-myo-inositol 5-phosphate <=> 1-Phosphatidyl-D-myo-inositol 4,5-bisphosphate. ATP + 1-Phosphatidyl-1D-myo-inositol 5-phosphate <=> ADP + 1-Phosphatidyl-D-myo-inositol 4,5-bisphosphate (R05803, EC 2.7.1.149). Catalysed by 1-phosphatidylinositol-5-phosphate 4-kinase: 121432712, Pip4k2a (121440753), 121442407, Pip4k2c (121456537), Pip4k2b (121456596).
  (S)-2-Aminobutanoate <=> 2-Oxobutanoate. (S)-2-Aminobutanoate + 2-Oxoglutarate <=> 2-Oxobutanoate + L-Glutamate (R10991, EC 2.6.1.42). Catalysed by branched-chain amino acid aminotransferase: Bcat1, Bcat2.
  (S)-2-Aminobutanoate <=> 2-Oxobutanoate. L-Alanine + 2-Oxobutanoate <=> Pyruvate + (S)-2-Aminobutanoate (R10992, EC 2.6.1.44). Catalysed by alanine-glyoxylate transaminase / (R)-3-amino-2-methylpropionate-pyruvate transaminase: Agxt2.
  (S)-2-Aminobutanoate <=> gamma-L-Glutamyl-L-2-aminobutyrate. ATP + L-Glutamate + (S)-2-Aminobutanoate <=> ADP + Orthophosphate + gamma-L-Glutamyl-L-2-aminobutyrate (R10993, EC 6.3.2.2). Catalysed by glutamate---cysteine ligase catalytic subunit: Gclc; glutamate---cysteine ligase regulatory subunit: Gclm.
  gamma-L-Glutamyl-L-2-aminobutyrate <=> Ophthalmate. ATP + gamma-L-Glutamyl-L-2-aminobutyrate + Glycine <=> ADP + Orthophosphate + Ophthalmate (R10994, EC 6.3.2.3). Catalysed by glutathione synthase: Gss.
  Isomaltose <=> D-Glucose. Isomaltose + H2O <=> alpha-D-Glucose + D-Glucose (R01718, EC 3.2.1.10). Catalysed by sucrase-isomaltase: Si.
  1-Phosphatidyl-1D-myo-inositol 3,5-bisphosphate <=> 1-Phosphatidyl-1D-myo-inositol 3-phosphate. 1-Phosphatidyl-1D-myo-inositol 3,5-bisphosphate + H2O <=> 1-Phosphatidyl-1D-myo-inositol 3-phosphate + Orthophosphate (R12124, EC 3.1.3.-). Catalysed by phosphatidylinositol 3,5-bisphosphate 5-phosphatase: Fig4 (121449340).
  Polyprenol <=> Dolichol. Dolichol + NADP+ <=> Polyprenol + NADPH + H+ (R12299, EC 1.3.1.94). Catalysed by 3-oxo-5-alpha-steroid 4-dehydrogenase 3 / polyprenol reductase: Srd5a3.
  Dolichol <=> Dolichyl phosphate. CTP + Dolichol <=> CDP + Dolichyl phosphate (R01018, EC 2.7.1.108). Catalysed by dolichol kinase: Dolk (121462580).
  Dolichol <=> Dolichal. Dolichol + NADP+ <=> Dolichal + NADPH + H+ (R13403, EC 1.1.1.441). Catalysed by polyprenol dehydrogenase [NAD(P)H]: Dhrsx (121452842).
  Dolichal <=> ditrans,polycis-Polyprenal. Dolichal + NADP+ <=> ditrans,polycis-Polyprenal + NADPH + H+ (R13444, EC 1.3.1.94). Catalysed by 3-oxo-5-alpha-steroid 4-dehydrogenase 3 / polyprenol reductase: Srd5a3.
  C22972 <=> C22966 + Hexadecanoic acid. C22972 + H2O <=> C22966 + Hexadecanoic acid (R12687, EC 3.-.-.-). Catalysed by GPI inositol-deacylase: Pgap1.
  C22966 <=> C22967. C22966 + H2O <=> C22967 + Unsaturated fatty acid (R13395, EC 3.1.1.-). Catalysed by post-GPI attachment to proteins factor 3: 121442428, 121456581.
  Daidzin <=> Daidzein. Daidzin + H2O <=> Daidzein + beta-D-Glucose (R13051, EC 3.2.1.21). Catalysed by beta-glucosidase: 121442289.
  Sialyl-3-paragloboside <=> IV4GalNAcb-SPG ganglioside. Sialyl-3-paragloboside + UDP-N-acetyl-D-galactosamine <=> IV4GalNAcb-SPG ganglioside + UDP (R13169, EC 2.4.1.165). Catalysed by beta-1,4-N-acetylgalactosaminyltransferase 2: B4galnt2 (121456595).
  5alpha-Pregnane-3,20-dione <=> 5alpha-Pregnan-17alpha-ol-3,20-dione. 5alpha-Pregnane-3,20-dione + [Reduced NADPH---hemoprotein reductase] + Oxygen <=> 5alpha-Pregnan-17alpha-ol-3,20-dione + [Oxidized NADPH---hemoprotein reductase] + H2O (R13212, EC 1.14.14.19). Catalysed by steroid 17alpha-monooxygenase / 17alpha-hydroxyprogesterone deacetylase: 121453907.
  (GlcN)1 (Man)3 (EtN)2 (P)2 (protein)1 (Ino-P)1 <=> (GalNAc)1 (GlcN)1 (Man)3 (EtN)2 (P)2 (protein)1 (Ino-P)1. UDP-N-acetyl-D-galactosamine + G13046 <=> UDP + G13350 (R13390). Catalysed by post-GPI attachment to proteins factor 4: Pgap4 (121451493).
  (GalNAc)1 (GlcN)1 (Man)3 (EtN)2 (P)2 (protein)1 (Ino-P)1 <=> (Gal)1 (GalNAc)1 (GlcN)1 (Man)3 (EtN)2 (P)2 (protein)1 (Ino-P)1. UDP-D-galactose + G13350 <=> UDP + G13351 (R13391, EC 2.4.1.62). Catalysed by ganglioside galactosyltransferase: B3galt4.
  Polyprenol <=> ditrans,polycis-Polyprenal. Polyprenol + NAD+ <=> ditrans,polycis-Polyprenal + NADH + H+ (R13402, EC 1.1.1.441). Catalysed by polyprenol dehydrogenase [NAD(P)H]: Dhrsx.
  21-Deoxycortisol <=> 11beta-Hydroxyandrost-4-ene-3,17-dione. 21-Deoxycortisol + [Reduced NADPH---hemoprotein reductase] + Oxygen <=> 11beta-Hydroxyandrost-4-ene-3,17-dione + Acetate + [Oxidized NADPH---hemoprotein reductase] + H2O (R13460, EC 1.14.14.32). Catalysed by steroid 17alpha-monooxygenase / 17alpha-hydroxyprogesterone deacetylase: 121453907.
  Acyl-[acyl-carrier protein] + Malonyl-[acyl-carrier protein] <=> 3-Oxoacyl-[acyl-carrier protein] + CO2 + Acyl-carrier protein (R02768, EC 2.3.1.179). Catalysed by 3-oxoacyl-[acyl-carrier-protein] synthase II: Oxsm.

Other genes on the map:
  121434112: cytochrome b-c1 complex subunit Rieske, mitochondrial [K00411; EC 7.1.1.8]
  121461124: cytochrome c1, heme protein, mitochondrial [K00413]
  121464397: cytochrome b-c1 complex subunit 1, mitochondrial [K00414]
  121443904: LOW QUALITY PROTEIN: cytochrome b-c1 complex subunit 2, mitochondrial-like [K00415]
  121458092: cytochrome b-c1 complex subunit 2, mitochondrial [K00415]
  121448425: cytochrome b-c1 complex subunit 6, mitochondrial [K00416]
  121433101: cytochrome b-c1 complex subunit 7-like [K00417]
  121437672: cytochrome b-c1 complex subunit 7 [K00417]
  121439775: cytochrome b-c1 complex subunit 7-like [K00417]
  121435761: cytochrome b-c1 complex subunit 8-like [K00418]
  121457156: cytochrome b-c1 complex subunit 8 [K00418]
  121436552: cytochrome b-c1 complex subunit 9 [K00419]
  121459730: cytochrome b-c1 complex subunit 9 [K00419]
  121434846: cytochrome b-c1 complex subunit 10-like [K00420]
  121435876: cytochrome b-c1 complex subunit 10 [K00420]
  121438432: cytochrome b-c1 complex subunit 10-like [K00420]
  121459229: cytochrome b-c1 complex subunit 10 [K00420]
  121454221: acyl-CoA desaturase 1 [K00507; EC 1.14.19.1]
  121454234: stearoyl-CoA desaturase 2 [K00507; EC 1.14.19.1]
  121454235: LOW QUALITY PROTEIN: stearoyl-CoA desaturase 4-like [K00507; EC 1.14.19.1]
  121454384: acyl-CoA desaturase 3 [K00507; EC 1.14.19.1]
  B3gat1 (121451551): galactosylgalactosylxylosylprotein 3-beta-glucuronosyltransferase 1 [K00735; EC 2.4.1.135]
  St6gal2 (121450855): beta-galactoside alpha-2,6-sialyltransferase (sialyltransferase 2) [K00779; EC 2.4.3.1]
  Atp4a (121449422): H+/K+-exchanging ATPase subunit alpha [K01542; EC 7.2.2.19]
  Atp4b (121462110): H+/K+-exchanging ATPase subunit beta [K01543; EC 7.2.2.19]
  Atp12a (121434991): non-gastric H+/K+-exchanging ATPase [K01544; EC 7.2.2.19]
  Glce (121466157): heparosan-N-sulfate-glucuronate 5-epimerase [K01793; EC 5.1.3.17]
  121435793: ATP synthase F(0) complex subunit B1, mitochondrial-like [K02127]
  121438065: ATP synthase F(0) complex subunit B1, mitochondrial [K02127]
  121452259: ATP synthase F(0) complex subunit B1, mitochondrial [K02127]
  121461647: ATP synthase F(0) complex subunit B1, mitochondrial-like [K02127]
  121433699: ATP synthase F(0) complex subunit C2, mitochondrial-like [K02128]
  121437003: ATP synthase F(0) complex subunit C2, mitochondrial-like [K02128]
  121439095: ATP synthase F(0) complex subunit C3, mitochondrial [K02128]
  121439363: ATP synthase F(0) complex subunit C3, mitochondrial [K02128]
  121441511: ATP synthase F(0) complex subunit C2, mitochondrial-like [K02128]
  121442074: ATP synthase F(0) complex subunit C2, mitochondrial [K02128]
  121443967: ATP synthase F(0) complex subunit C2, mitochondrial-like [K02128]
  121447428: ATP synthase F(0) complex subunit C2, mitochondrial-like [K02128]
  121455306: ATP synthase F(0) complex subunit C1, mitochondrial-like [K02128]
  121455786: ATP synthase F(0) complex subunit C1, mitochondrial-like [K02128]
  Atp5mc1 (121456597): ATP synthase F(0) complex subunit C1, mitochondrial [K02128]
  121458223: ATP synthase F(0) complex subunit C2, mitochondrial-like [K02128]
  Atp5mc2 (121459624): ATP synthase F(0) complex subunit C2, mitochondrial [K02128]
  121463377: ATP synthase F(0) complex subunit C2, mitochondrial-like [K02128]
  121466155: ATP synthase F(0) complex subunit C1, mitochondrial-like [K02128]
  121445174: ATP synthase subunit e, mitochondrial-like [K02129]
  Atp5pf (121465330): ATP synthase-coupling factor 6, mitochondrial [K02131]
  Atp5f1a (121440152): ATP synthase subunit alpha, mitochondrial [K02132]
  121460327: ATP synthase subunit alpha, mitochondrial-like [K02132]
  Atp5f1b (121462537): ATP synthase subunit beta, mitochondrial [K02133; EC 7.1.2.2]
  Atp5f1d (121459196): ATP synthase subunit delta, mitochondrial [K02134]
  Atp5f1e (121440867): ATP synthase subunit epsilon, mitochondrial [K02135]
  Atp5f1c (121432614): ATP synthase subunit gamma, mitochondrial isoform X1 [K02136]
  Atp5po (121461652): ATP synthase subunit O, mitochondrial [K02137]
  121434729: ATP synthase subunit d, mitochondrial-like [K02138]
  Atp5pd (121436220): ATP synthase subunit d, mitochondrial [K02138]
  121439953: ATP synthase subunit d, mitochondrial-like [K02138]
  121447366: ATP synthase subunit d, mitochondrial-like [K02138]
  121454949: ATP synthase subunit d, mitochondrial-like [K02138]
  121454957: ATP synthase subunit d, mitochondrial-like [K02138]
  121459040: ATP synthase subunit d, mitochondrial-like [K02138]
  121434262: ATP synthase subunit g, mitochondrial-like [K02140]
  121446271: ATP synthase subunit g, mitochondrial-like [K02140]
  121458570: ATP synthase subunit g, mitochondrial-like [K02140]
  Atp6v1h (121451932): V-type proton ATPase subunit H isoform X1 [K02144]
  Atp6v1a (121461735): V-type proton ATPase catalytic subunit A [K02145; EC 7.1.2.2]
  Atp6v0d1 (121447285): V-type proton ATPase subunit d 1 [K02146]
  Atp6v0d2 (121451903): V-type proton ATPase subunit d 2 [K02146]
  Atp6v1b1 (121437613): V-type proton ATPase subunit B, kidney isoform [K02147]
  Atp6v1b2 (121463025): V-type proton ATPase subunit B, brain isoform [K02147]
  121432453: V-type proton ATPase subunit C 2-like isoform X1 [K02148]
  Atp6v1c1 (121437629): V-type proton ATPase subunit C 1 [K02148]
  121438877: V-type proton ATPase subunit C 2 isoform X1 [K02148]
  Atp6v1d (121452271): V-type proton ATPase subunit D [K02149]
  Atp6v1e2 (121433102): V-type proton ATPase subunit E 2 [K02150]
  Atp6v1e1 (121441885): V-type proton ATPase subunit E 1 [K02150]
  121462527: V-type proton ATPase subunit F-like [K02151]
  Atp6v1f (121463218): V-type proton ATPase subunit F [K02151]
  121466308: V-type proton ATPase subunit F-like [K02151]
  Atp6v1g1 (121433871): V-type proton ATPase subunit G 1 [K02152]
  Atp6v1g2 (121435331): V-type proton ATPase subunit G 2 [K02152]
  Atp6v1g3 (121446616): V-type proton ATPase subunit G 3 [K02152]
  Atp6v0e2 (121439903): V-type proton ATPase subunit e 2 [K02153]
  Atp6v0e1 (121464043): V-type proton ATPase subunit e 1 [K02153]
  Atp6v0a1 (121442434): V-type proton ATPase 116 kDa subunit a1 isoform X1 [K02154]
  Atp6v0a2 (121445860): V-type proton ATPase 116 kDa subunit a2 [K02154]
  Tcirg1 (121453994): V-type proton ATPase 116 kDa subunit a3 isoform X1 [K02154]
  Atp6v0a4 (121463344): V-type proton ATPase 116 kDa subunit a isoform X1 [K02154]
  Atp6v0c (121463567): V-type proton ATPase 16 kDa proteolipid subunit [K02155]
  121456285: cytochrome c oxidase assembly protein subunit 11 [K02258]
  121461680: cytochrome c oxidase assembly protein subunit 17 [K02260]
  121446836: cytochrome c oxidase subunit 4 isoform 1, mitochondrial [K02263]
  121460449: cytochrome c oxidase subunit 4 isoform 2, mitochondrial [K02263]
  121445365: cytochrome c oxidase subunit 5A, mitochondrial [K02264]
  121450860: cytochrome c oxidase subunit 5B, mitochondrial [K02265]
  121444805: cytochrome c oxidase subunit 6A1, mitochondrial [K02266]
  121457523: cytochrome c oxidase subunit 6A2, mitochondrial [K02266]
  121441749: cytochrome c oxidase subunit 6B1-like [K02267]
  121448170: cytochrome c oxidase subunit 6B1-like [K02267]
  121449638: cytochrome c oxidase subunit 6B1 [K02267]
  121450077: cytochrome c oxidase subunit 6B2 [K02267]
  121437587: cytochrome c oxidase subunit 6C-2 [K02268]
  121432415: cytochrome c oxidase subunit 7A2, mitochondrial-like [K02270]
  Cox7a2l (121432956): cytochrome c oxidase subunit 7A-related protein, mitochondrial [K02270]
  121434798: cytochrome c oxidase subunit 7A2, mitochondrial [K02270]
  121446603: cytochrome c oxidase subunit 7A2, mitochondrial-like [K02270]
  121449666: cytochrome c oxidase subunit 7A1, mitochondrial [K02270]
  121459089: cytochrome c oxidase subunit 7A2, mitochondrial [K02270]
  121466093: cytochrome c oxidase subunit 7A2, mitochondrial [K02270]
  121442733: cytochrome c oxidase subunit 7B, mitochondrial [K02271]
  121444814: cytochrome c oxidase subunit 7B, mitochondrial [K02271]
  121451002: cytochrome c oxidase subunit 7B, mitochondrial [K02271]
  121457965: cytochrome c oxidase subunit 7B, mitochondrial [K02271]
  121460628: cytochrome c oxidase subunit 7B2, mitochondrial [K02271]
  121465057: cytochrome c oxidase subunit 7B, mitochondrial-like [K02271]
  121441397: cytochrome c oxidase subunit 7C, mitochondrial-like [K02272]
  121455767: cytochrome c oxidase subunit 7C, mitochondrial [K02272]
  121460409: cytochrome c oxidase subunit 7C, mitochondrial [K02272]
  121434483: cytochrome c oxidase subunit 8C, mitochondrial [K02273]
  121454314: cytochrome c oxidase subunit 8A, mitochondrial [K02273]
  121458083: cytochrome c oxidase subunit 8B, mitochondrial-like [K02273]
  121463225: cytochrome c oxidase subunit 8A, mitochondrial-like [K02273]
  Fuom (121457563): L-fucose mutarotase [K02431; EC 5.1.3.29]
  121445334: glucosamine-6-phosphate isomerase 1 isoform X1 [K02564; EC 3.5.99.6]
  Gnpda1 (121453352): glucosamine-6-phosphate isomerase 1 [K02564; EC 3.5.99.6]
  Gnpda2 (121460769): glucosamine-6-phosphate isomerase 2 isoform X1 [K02564; EC 3.5.99.6]
  Ndst2 (121438675): heparan sulfate N-deacetylase/N-sulfotransferase NDST2 [K02577; EC 3.5.1.-, 2.8.2.8]
  121451988: heparan sulfate N-deacetylase/N-sulfotransferase NDST3 [K02578; EC 3.5.1.-, 2.8.2.8]
  Ndst4 (121447443): heparan sulfate N-deacetylase/N-sulfotransferase NDST4 [K02579; EC 3.5.1.-, 2.8.2.8]
  Slc33a1 (121452824): MFS transporter, PAT family, solute carrier family 33 (acetyl-CoA transportor), member 1 [K03372; EC 2.3.1.-]
  Atp6v0b (121448334): V-type proton ATPase 21 kDa proteolipid subunit [K03661]
  121437018: V-type proton ATPase subunit S1-like [K03662]
  121440273: V-type proton ATPase subunit S1 [K03662]
  St3gal6 (121461705): N-acetyllactosaminide alpha-2,3-sialyltransferase (sialyltransferase 10) [K03792; EC 2.4.3.6]
  Ndufs4 (121455986): NADH dehydrogenase [ubiquinone] iron-sulfur protein 4, mitochondrial [K03937]
  121465282: NADH dehydrogenase [ubiquinone] iron-sulfur protein 4, mitochondrial [K03937]
  Ndufs5 (121448570): NADH dehydrogenase [ubiquinone] iron-sulfur protein 5 [K03938]
  121455508: NADH dehydrogenase [ubiquinone] iron-sulfur protein 5-like [K03938]
  Ndufs6 (121433689): NADH dehydrogenase [ubiquinone] iron-sulfur protein 6, mitochondrial [K03939]
  Ndufv3 (121435615): NADH dehydrogenase [ubiquinone] flavoprotein 3, mitochondrial isoform X1 [K03944]
  121441232: NADH dehydrogenase [ubiquinone] flavoprotein 3, mitochondrial-like [K03944]
  121441356: NADH dehydrogenase [ubiquinone] flavoprotein 3, mitochondrial-like [K03944]
  121441690: NADH dehydrogenase [ubiquinone] 1 alpha subcomplex subunit 1 [K03945]
  121444726: NADH dehydrogenase [ubiquinone] 1 alpha subcomplex subunit 1-like [K03945]
  121443005: NADH dehydrogenase [ubiquinone] 1 alpha subcomplex subunit 2 [K03946]
  121453388: NADH dehydrogenase [ubiquinone] 1 alpha subcomplex subunit 2 [K03946]
  121434833: NADH dehydrogenase [ubiquinone] 1 alpha subcomplex subunit 3-like [K03947]
  121436655: NADH dehydrogenase [ubiquinone] 1 alpha subcomplex subunit 3-like [K03947]
  121437058: NADH dehydrogenase [ubiquinone] 1 alpha subcomplex subunit 3-like [K03947]
  Ndufa3 (121450172): NADH dehydrogenase [ubiquinone] 1 alpha subcomplex subunit 3 [K03947]
  121452542: NADH dehydrogenase [ubiquinone] 1 alpha subcomplex subunit 3 [K03947]
  121461094: NADH dehydrogenase [ubiquinone] 1 alpha subcomplex subunit 3-like [K03947]
  121437134: cytochrome c oxidase subunit NDUFA4 [K03948]
  121440527: NADH dehydrogenase [ubiquinone] 1 alpha subcomplex subunit 4-like 2 [K03948]
  Coxfa4l2 (121462117): NADH dehydrogenase [ubiquinone] 1 alpha subcomplex subunit 4-like 2 [K03948]
  Coxfa4 (121463391): cytochrome c oxidase subunit NDUFA4 [K03948]
  Ndufa5 (121463343): NADH dehydrogenase [ubiquinone] 1 alpha subcomplex subunit 5 [K03949]
  Ndufa6 (121461352): NADH dehydrogenase [ubiquinone] 1 alpha subcomplex subunit 6 [K03950]
  Ndufa7 (121459203): NADH dehydrogenase [ubiquinone] 1 alpha subcomplex subunit 7 [K03951]
  Ndufa8 (121462900): NADH dehydrogenase [ubiquinone] 1 alpha subcomplex subunit 8 [K03952]
  Ndufa9 (121442925): NADH dehydrogenase [ubiquinone] 1 alpha subcomplex subunit 9, mitochondrial [K03953]
  121433540: NADH dehydrogenase [ubiquinone] 1 alpha subcomplex subunit 10, mitochondrial [K03954]
  Ndufa10 (121447625): NADH dehydrogenase [ubiquinone] 1 alpha subcomplex subunit 10, mitochondrial [K03954]
  121442253: acyl carrier protein, mitochondrial-like [K03955]
  121453551: acyl carrier protein, mitochondrial-like [K03955]
  Ndufab1 (121457745): acyl carrier protein, mitochondrial [K03955]
  Ndufa11 (121459644): NADH dehydrogenase [ubiquinone] 1 alpha subcomplex subunit 11 [K03956]
  Ndufb1 (121434340): NADH dehydrogenase [ubiquinone] 1 beta subcomplex subunit 1 [K03957]
  121443386: NADH dehydrogenase [ubiquinone] 1 beta subcomplex subunit 1 [K03957]
  121435543: NADH dehydrogenase [ubiquinone] 1 beta subcomplex subunit 2, mitochondrial [K03958]
  121458750: NADH dehydrogenase [ubiquinone] 1 beta subcomplex subunit 2, mitochondrial-like [K03958]
  121463417: NADH dehydrogenase [ubiquinone] 1 beta subcomplex subunit 2, mitochondrial [K03958]
  121444862: NADH dehydrogenase [ubiquinone] 1 beta subcomplex subunit 3-like [K03959]
  121458872: NADH dehydrogenase [ubiquinone] 1 beta subcomplex subunit 3-like [K03959]
  121446614: NADH dehydrogenase [ubiquinone] 1 beta subcomplex subunit 4 [K03960]
  Ndufb4 (121461845): NADH dehydrogenase [ubiquinone] 1 beta subcomplex subunit 4 [K03960]
  Ndufb5 (121452806): NADH dehydrogenase [ubiquinone] 1 beta subcomplex subunit 5, mitochondrial [K03961]
  Ndufb6 (121458387): NADH dehydrogenase [ubiquinone] 1 beta subcomplex subunit 6 [K03962]
  Ndufb7 (121455892): NADH dehydrogenase [ubiquinone] 1 beta subcomplex subunit 7 [K03963]
  Ndufb8 (121454191): NADH dehydrogenase [ubiquinone] 1 beta subcomplex subunit 8, mitochondrial [K03964]
  Ndufb9 (121461070): NADH dehydrogenase [ubiquinone] 1 beta subcomplex subunit 9 [K03965]
  Ndufb10 (121463796): NADH dehydrogenase [ubiquinone] 1 beta subcomplex subunit 10 [K03966]
  Ndufc1 (121452875): NADH dehydrogenase [ubiquinone] 1 subunit C1, mitochondrial [K03967]
  121452979: NADH dehydrogenase [ubiquinone] 1 subunit C1, mitochondrial-like [K03967]
  121449322: NADH dehydrogenase [ubiquinone] 1 subunit C2-like [K03968]
  121458965: NADH dehydrogenase [ubiquinone] 1 subunit C2-like [K03968]
  Gpaa1 (121461060): GPI-anchor transamidase subunit GAA1 [K05289]
  Pigk (121447766): GPI-anchor transamidase subunit K [K05290]
  Pigs (121456468): GPI-anchor transamidase subunit S [K05291]
  Pigt (121460428): GPI-anchor transamidase subunit T [K05292]
  Pigu (121460106): GPI-anchor transamidase subunit U [K05293]
  121434736: cytochrome c, somatic [K08738]
  121435586: cytochrome c, somatic-like [K08738]
  121439072: cytochrome c, testis-specific [K08738]
  121439303: cytochrome c, testis-specific [K08738]
  121439899: cytochrome c, somatic [K08738]
  121446193: cytochrome c, somatic-like [K08738]
  121454900: cytochrome c, somatic-like [K08738]
  121455103: cytochrome c, somatic [K08738]
  121455788: cytochrome c, somatic-like [K08738]
  121463471: cytochrome c, somatic-like [K08738]

This pathway is Metabolic pathways - Microtus oregoni (creeping vole).
KEGG pathway morg01100
